D-Glutamine and D-glutamate metabolism in Treponema succinifaciens (strain ATCC 33096 / DSM 2489 / 6091)
Subsystem of Path2Models BMID000000141565, a genome-scale metabolic model of Treponema succinifaciens (strain ATCC 33096 / DSM 2489 / 6091). It holds 6 reactions and 18 genes.
The model assigns no subsystems; reactions are grouped by the KEGG pathway of their KEGG reaction, so a group may be only a fragment of its pathway. Arrows are two-way because the pipeline did not curate directions.

1. UDP-N-acetylmuramoyl-L-alanine:D-glutamate ligase(ADP-forming), EC 6.3.2.9
   H(+) + ADP + phosphate + UDP-N-acetylmuramoyl-L-alanyl-D-glutamate(4-) <-> UDP-N-acetylmuramoyl-L-alaninate(3-) + ATP + D-glutamate  (intracellular)
   Genes: murD or MetaCyc_GHSS_488_MONOMER
   KEGG R02783

2. glutamate racemase, EC 5.1.1.3
   L-glutamate <-> D-glutamate  (intracellular)
   Genes: murI or MetaCyc_GHSS_395_MONOMER
   KEGG R00260

3. UDP-N-acetylmuramate:L-alanine ligase (ADP-forming), EC 6.3.2.8
   H(+) + UDP-N-acetylmuramoyl-L-alaninate(3-) + ADP + phosphate <-> ATP + L-alanine zwitterion + UDP-N-acetyl-alpha-D-muramate  (intracellular)
   Genes: murC or MetaCyc_GHSS_1310_MONOMER
   KEGG R03193

4. L-Glutamine amidohydrolase, EC 1.4.1.13, 1.4.7.1, 3.5.1.2, 3.5.1.38, 4.3.3.6, 6.3.5.4, 6.3.5.5
   H2O + L-glutamine zwitterion <-> NH4(+) + L-glutamate  (intracellular)
   Genes: TRESU_RS01095 or TRESU_RS01100 or MetaCyc_GHSS_37_MONOMER or MetaCyc_GHSS_18_MONOMER or MetaCyc_GHSS_95_MONOMER or MetaCyc_GHSS_135_MONOMER or MetaCyc_GHSS_343_MONOMER
   KEGG R00256

5. L-Glutamate:NADP+ oxidoreductase (deaminating), EC 1.4.1.13, 1.4.1.2, 1.4.1.3, 1.4.1.4
   H2O + NADP(+) + L-glutamate <-> H(+) + NH4(+) + 2-oxoglutarate + NADPH  (intracellular)
   Genes: gdhA or gltA or TRESU_RS01720 or TRESU_RS06930 or MetaCyc_GHSS_95_MONOMER or MetaCyc_GHSS_2243_MONOMER
   KEGG R00248

6. L-glutamate:NAD+ oxidoreductase (deaminating), EC 1.4.1.2, 1.4.1.3, 1.4.1.4
   H2O + NAD(+) + L-glutamate <-> H(+) + NADH(2-) + NH4(+) + 2-oxoglutarate  (intracellular)
   Genes: gdhA or gltA or TRESU_RS01720 or TRESU_RS06930
   KEGG R00243